One subsystem of blankName (saracardoso/Metabolic_Models), a genome-scale metabolic model of Homo sapiens: 37 reactions and 46 genes.

reaction | equation | compartment | EC | gene rule | PMID
MAR04239 | 2-oxoadipate + CoA + NAD+ => CO2 + glutaryl-CoA + NADH | mitochondria | 1.2.4.2 | DLD and OGDH and DLST | 10676873
Acyl Coenzyme A Dehydrogenase for Glutaryl Coenzyme A, Forming Trans-Delta-2-Glutaryl Coenzyme A | FAD + glutaryl-CoA => FADH2 + Trans-Delta-2-Glutaryl Coenzyme A | mitochondria | - | - | 16573641, 18348873, 16111821
Acyl Coenzyme A Dehydrogenase for Glutaryl Coenzyme A, Forming 3-Hydroxy-Glutaryl Coenzyme A | H2O + Trans-Delta-2-Glutaryl Coenzyme A => 3-Hydroxy-Glutaryl Coenzyme A | mitochondria | - | - | 16573641, 18348873, 16111821
Formation of 3-Hydroxy-Glutarate | H2O + 3-Hydroxy-Glutaryl Coenzyme A => CoA + H+ + 3-Hydroxy-Glutarate | mitochondria | - | - | 16573641, 18348873, 16111821
Formation of Glutaconyl Coenzyme A | FAD + glutaryl-CoA => FADH2 + Glutaconyl Coenzyme A | mitochondria | - | - | 16573641, 18348873, 16111821, 15922108 Closed in the default model.
Formation of Glutaconic Acid | H2O + Glutaconyl Coenzyme A => CoA + H+ + Glutaconate | mitochondria | - | - | 16573641, 18348873, 16111821, 15922108 Closed in the default model.
MAR04596 | 2-oxoadipate + glutamate <=> AKG + L-2-aminoadipate | cytosol | 2.6.1.39 | AADAT | 8087205
MAR06979 | AKG + N6,N6,N6-trimethyl-L-lysine + O2 => 3-hydroxy-N6,N6,N6-trimethyl-L-lysine + CO2 + succinate | cytosol | 1.14.11.8 | TMLHE | -
MAR06980 | 3-hydroxy-N6,N6,N6-trimethyl-L-lysine + H+ => 4-trimethylammoniobutanal + glycine | cytosol | 2.1.2.1 | SHMT2 | -
MAR06981 | 4-trimethylammoniobutanal + H2O + NAD+ => gamma-butyrobetaine + 2 H+ + NADH | cytosol | 1.2.1.47 | ALDH9A1 | -
MAR06982 | AKG + gamma-butyrobetaine + O2 => CO2 + L-carnitine + succinate | cytosol | 1.4.11.1 | BBOX1 | - Closed in the default model.
MAR04599 | 2-oxoadipate + H+ + lipoamide => CO2 + S-glutaryldihydrolipoamide | mitochondria | 1.2.4.2 | OGDH or DHTKD1 or OGDHL | 10676873
MAR06415 | CoA + S-glutaryldihydrolipoamide => dihydrolipoamide + glutaryl-CoA | mitochondria | 2.3.1.61 | DLST | 9620315
MAR04740 | 1-piperideine-6-carboxylate + H+ + H2O => 2-aminoadipate 6-semialdehyde | cytosol | 1.14.17.1 | - | 3443096, 3443096, 7759508, 7759508, 9763470, 3443096, 7759508, 3443096, 9763470, 7759508, 3443096, 9763470, 7759508, 9763470, 3443096, 9763470, 7759508, 3443096, 3443096, 9763470, 7759508, 9763470, 7759508, 3443096, 9763470, 7759508, 3443096, 9763470, 7759508, 9763470 Closed in the default model.
MAR04737 | 2-aminoadipate 6-semialdehyde + H2O + NAD+ => 2 H+ + L-2-aminoadipate + NADH | cytosol | 1.2.1.31 | ALDH7A1 | 2160277
MAR08017 | H2O + lysine + O2 => 6-amino-2-oxohexanoate + H+ + H2O2 + NH3 | peroxisome | - | - | -
MAR08018 | 6-amino-2-oxohexanoate => delta1-piperideine-2-carboxylate + H2O | peroxisome | - | - | -
MAR08019 | delta1-piperideine-2-carboxylate + H+ + NADH => L-pipecolate + NAD+ | peroxisome | - | - | -
MAR08021 | L-pipecolate + O2 => 1-piperideine-6-carboxylate + H+ + H2O2 | peroxisome | 1.5.3.1, 1.5.3.7 | PIPOX | - Closed in the default model.
MAR08025 | [protein]-L-lysine + SAM => H+ + histone-N6-methyl-L-lysine + SAH | nucleus | 2.1.1.43 | (KMT2C and KMT2B) or (KMT2C and KMT2D) or KMT2E or SETD1A or SUV39H1 or DOT1L or EZH2 or EZH1 or NSD2 or KMT5B or ASH1L or KMT2A or KMT5C or SETDB2 or SETD1B or SETDB1 or SETD7 or NSD3 or SUV39H2 or NSD1 or SETMAR or EHMT1 or SETD2 or KMT5A or EHMT2 | -
MAR08026 | histone-N6-methyl-L-lysine + SAM => [protein]-N6,N6-dimethyl-L-lysine + H+ + SAH | nucleus | 2.1.1.43 | (KMT2C and KMT2B) or (KMT2C and KMT2D) or KMT2E or SETD1A or SUV39H1 or DOT1L or EZH2 or EZH1 or NSD2 or KMT5B or ASH1L or KMT2A or KMT5C or SETDB2 or SETD1B or SETDB1 or SETD7 or NSD3 or SUV39H2 or NSD1 or SETMAR or EHMT1 or SETD2 or KMT5A or EHMT2 | -
MAR08027 | [protein]-N6,N6-dimethyl-L-lysine + SAM => [protein]-N6,N6,N6-trimethyl-L-lysine + H+ + SAH | nucleus | 2.1.1.43 | (KMT2C and KMT2B) or (KMT2C and KMT2D) or KMT2E or SETD1A or SUV39H1 or DOT1L or EZH2 or EZH1 or NSD2 or KMT5B or ASH1L or KMT2A or KMT5C or SETDB2 or SETD1B or SETDB1 or SETD7 or NSD3 or SUV39H2 or NSD1 or SETMAR or EHMT1 or SETD2 or KMT5A or EHMT2 | -
MAR08029 | [protein]-N6,N6,N6-trimethyl-L-lysine + H2O => H+ + N6,N6,N6-trimethyl-L-lysine + [protein] | endoplasmic reticulum | 3.4.21.89, 3.4.-.- | SPCS1 and SPCS2 and SPCS3 and SEC11A and SEC11C | -
Hydroxylation of 2-Oxoadipate | 2-oxoadipate + H+ + NADH => NAD+ + 2-Hydroxyadipic Acid | cytosol | 1.1.1.172 | - | 21962087 Closed in the default model.
Hydrolysis of Acetyl-Lysine | H2O + Acetyl-L-Lysine => acetate + lysine | cytosol | 3.5.1.17 | - | 21962087 Closed in the default model.
MAR06974 | [protein] + lysine => [protein]-L-lysine + H2O | cytosol | - | - | -
MAR06975 | [protein]-L-lysine + SAM => [protein]-N6-methyl-L-lysine + H+ + SAH | cytosol | 2.1.1.43 | (KMT2C and KMT2B) or (KMT2C and KMT2D) or KMT2E or SETD1A or SUV39H1 or DOT1L or NSD2 or KMT5B or ASH1L or KMT2A or KMT5C or SETDB2 or SETD1B or SETDB1 or SETD7 or NSD3 or SUV39H2 or NSD1 or SETMAR or EHMT1 or SETD2 or KMT5A or SMYD3 or EHMT2 | -
MAR06976 | [protein]-N6-methyl-L-lysine + SAM => [protein]-N6,N6-dimethyl-L-lysine + H+ + SAH | cytosol | 2.1.1.43 | (KMT2C and KMT2B) or (KMT2C and KMT2D) or KMT2E or SETD1A or SUV39H1 or DOT1L or NSD2 or KMT5B or ASH1L or KMT2A or KMT5C or SETDB2 or SETD1B or SETDB1 or SETD7 or NSD3 or SUV39H2 or NSD1 or SETMAR or EHMT1 or SETD2 or KMT5A or SMYD3 or EHMT2 | -
MAR06977 | [protein]-N6,N6-dimethyl-L-lysine + SAM => [protein]-N6,N6,N6-trimethyl-L-lysine + H+ + SAH | cytosol | 2.1.1.43 | (KMT2C and KMT2B) or (KMT2C and KMT2D) or KMT2E or SETD1A or SUV39H1 or DOT1L or NSD2 or KMT5B or ASH1L or KMT2A or KMT5C or SETDB2 or SETD1B or SETDB1 or SETD7 or NSD3 or SUV39H2 or NSD1 or SETMAR or EHMT1 or SETD2 or KMT5A or SMYD3 or EHMT2 | -
MAR06978 | [protein]-N6,N6,N6-trimethyl-L-lysine + H2O => [protein] + H+ + N6,N6,N6-trimethyl-L-lysine | cytosol | 3.4.21.89, 3.4.-.- | SPCS1 and SPCS2 and SPCS3 and SEC11A and SEC11C | -
Formation of Homocitrulline | carbamoyl-phosphate + lysine <=> H+ + Pi + Homocitrulline | cytosol | 2.1.3.8 | - | 21962087
Acetylation of Lysine | acetyl-CoA + lysine => CoA + H+ + Acetyl-L-Lysine | mitochondria | - | - | 21962087 Closed in the default model.
MAR04288 | AKG + H+ + lysine + NADPH => H2O + NADP+ + saccharopine | mitochondria | 1.5.1.8 | AASS | - Closed in the default model.
MAR04667 | H2O + NAD+ + saccharopine => 2-aminoadipate 6-semialdehyde + glutamate + H+ + NADH | mitochondria | 1.5.1.9 | AASS or SCCPDH | 235294, 4774398 Closed in the default model.
MAR04739 | 2-aminoadipate 6-semialdehyde + H2O + NAD+ => 2 H+ + L-2-aminoadipate + NADH | mitochondria | 1.2.1.31 | ALDH7A1 | - Closed in the default model.
MAR04597 | 2-oxoadipate + glutamate => AKG + L-2-aminoadipate | mitochondria | 2.6.1.39 | AADAT | 8087205 Closed in the default model.
MAR04668 | H2O + NADP+ + saccharopine => 2-aminoadipate 6-semialdehyde + glutamate + H+ + NADPH | mitochondria | 1.5.1.10 | AASS | 2117549 Closed in the default model.

Subsystem: Lysine metabolism